Cardiolipin Biosynthesis CL(i-12:0/i-13:0/i-12:0/a-21:0)[rac] (SMP0557621)

Organism: Bos taurus
Category: Metabolite Pathway / Metabolic
Propagated by homology from SMP0382309

Description
Cardiolipin (CL) is an important component of the inner mitochondrial membrane where it constitutes about 20% of the total lipid composition. It is essential for the optimal function of numerous enzymes that are involved in mitochondrial energy metabolism (Wikipedia). Cardiolipin biosynthesis occurs mainly in the mitochondria, but there also exists an alternative synthesis route for CDP-diacylglycerol that takes place in the endoplasmic reticulum. This second route may supplement this pathway. All membrane-localized enzymes are coloured dark green in the image. First, dihydroxyacetone phosphate (or glycerone phosphate) from glycolysis is used by the cytosolic enzyme glycerol-3-phosphate dehydrogenase [NAD(+)] to synthesize sn-glycerol 3-phosphate. Second, the mitochondrial outer membrane enzyme glycerol-3-phosphate acyltransferase esterifies an acyl-group to the sn-1 position of sn-glycerol 3-phosphate to form 1-acyl-sn-glycerol 3-phosphate (lysophosphatidic acid or LPA). Third, the enzyme 1-acyl-sn-glycerol-3-phosphate acyltransferase converts LPA into phosphatidic acid (PA or 1,2-diacyl-sn-glycerol 3-phosphate) by esterifying an acyl-group to the sn-2 position of the glycerol backbone. PA is then transferred to the inner mitochondrial membrane to continue cardiolipin synthesis. Fourth, magnesium-dependent phosphatidate cytidylyltransferase catalyzes the conversion of PA into CDP-diacylglycerol. Fifth, CDP-diacylglycerol--glycerol-3-phosphate 3-phosphatidyltransferase synthesizes phosphatidylglycerophosphate (PGP). Sixth, phosphatidylglycerophosphatase and protein-tyrosine phosphatase dephosphorylates PGP to form phosphatidylglycerol (PG). Last, cardiolipin synthase catalyzes the synthesis of cardiolipin by transferring a phosphatidyl group from a second CDP-diacylglycerol to PG. It requires a divalent metal cation cofactor.

Proteins
Glycerol-3-phosphate dehydrogenase [NAD(+)], cytoplasmic (GPD1, Q5EA88); Glycerol-3-phosphate dehydrogenase [NAD(+)], cytoplasmic (GPD1, Q2HJE6); Phosphatidate cytidylyltransferase 2 (CDS2, A0JNC1); CDP-diacylglycerol--glycerol-3-phosphate 3-phosphatidyltransferase, mitochondrial (PGS1, Q2KJ28); Glycerol-3-phosphate acyltransferase; 1-Acyl-sn-glycerol-3-phosphate acyltransferase epsilon; Phosphatidylglycerophosphatase and protein-tyrosine phosphatase 1; Cardiolipin synthase

Genes in the diagram
GPAM, AGPAT4, PTPMT1, CRLS1

Metabolites
CDP-DG(i-12:0/a-21:0); CDP-DG(i-12:0/i-13:0); Coenzyme A; Cytidine monophosphate; Cytidine triphosphate; Dihydroxyacetone phosphate; Glycerol 3-phosphate; Hydrogen Ion; Isododecanoyl-CoA; Isotridecanoyl-CoA; LysoPA(i-12:0/0:0); NAD; NADH; PA(i-12:0/i-13:0); PG(16:0/16:0); PGP(i-12:0/i-13:0); Phosphate; Pyrophosphate; Water

Reactions among these elements
1. Dihydroxyacetone phosphate + NADH => Glycerol 3-phosphate + NAD; enzyme: Glycerol-3-phosphate dehydrogenase [NAD(+)], cytoplasmic (GPD1)
2. Isododecanoyl-CoA + Glycerol 3-phosphate => Coenzyme A + LysoPA(i-12:0/0:0); enzyme: Glycerol-3-phosphate acyltransferase
3. LysoPA(i-12:0/0:0) + Isotridecanoyl-CoA => PA(i-12:0/i-13:0) + Coenzyme A; enzyme: 1-Acyl-sn-glycerol-3-phosphate acyltransferase epsilon
4. Cytidine triphosphate + PA(i-12:0/i-13:0) => Pyrophosphate + CDP-DG(i-12:0/i-13:0); enzyme: Phosphatidate cytidylyltransferase 2
5. CDP-DG(i-12:0/i-13:0) + Glycerol 3-phosphate => PGP(i-12:0/i-13:0) + Cytidine monophosphate; enzyme: CDP-diacylglycerol--glycerol-3-phosphate 3-phosphatidyltransferase, mitochondrial

References
PMID 16305752, PMID 16276094, PMID 19393038